Streptococcus_pneumoniae_R6_SEED_model (yw595/SEED): Proline Synthesis
Organism: Streptococcus pneumoniae R6
5 reactions and 4 genes.

1. ATP:L-glutamate 5-phosphotransferase (rxn00179), EC 2.7.2.11
   ATP + L-Glutamate + H+ <=> ADP + L-Glutamyl 5-phosphate  (cytosol)
   Genes: peg.832

2. L-Glutamate-5-semialdehyde:NADP+ 5-oxidoreductase (phosphorylationg) (rxn02373), EC 1.2.1.41
   NADPH + L-Glutamyl 5-phosphate => NADP + Phosphate + L-Glutamate5-semialdehyde  (cytosol)
   Genes: peg.833

3. L-Proline:NAD+ 5-oxidoreductase (rxn00929), EC 1.5.1.2
   NAD + L-Proline <=> NADH + H+ + 1-Pyrroline-5-carboxylate  (cytosol)
   Genes: peg.834

4. L-Proline:NADP+ 5-oxidoreductase (rxn00931), EC 1.5.1.2
   NADP + L-Proline <=> NADPH + H+ + 1-Pyrroline-5-carboxylate  (cytosol)
   Genes: peg.834

5. L-Glutamate:NADP+ oxidoreductase (deaminating) (rxn00184), EC 1.4.1.4
   H2O + NADP + L-Glutamate <=> NADPH + NH3 + 2-Oxoglutarate + H+  (cytosol)
   Genes: peg.1180